One subsystem of AGORA 1.03 Hafnia alvei BIDMC 31, a genome-scale metabolic model of Hafnia alvei BIDMC 31: 24 reactions and 23 genes.

1. Carbamoyl-Phosphate Synthase (Glutamine-Hydrolysing), EC 6.3.5.5
   2 ATP + L-glutamine + H2O + Bicarbonate -> 2 ADP + Carbamoyl phosphate + L-glutamate(1-) + 2 H+ + phosphate  (cytosol)
   Genes: g.209992.CDS.1421 or g.209992.CDS.3978

2. aspartate carbamoyltransferase, EC 2.1.3.2
   L-aspartate(1-) + Carbamoyl phosphate -> N-Carbamoyl-L-aspartate + H+ + phosphate  (cytosol)
   Genes: g.209992.CDS.4819 or g.209992.CDS.4904

3. Dihydroorotase, EC 3.5.2.3
   (S)-dihydroorotate + H2O <-> N-Carbamoyl-L-aspartate + H+  (cytosol)
   Genes: g.209992.CDS.1031 or (g.209992.CDS.244 or g.209992.CDS.4918)

4. CTP Synthase (Glutamine), EC 6.3.4.2
   ATP + L-glutamine + H2O + UTP -> ADP + CTP + L-glutamate(1-) + 2 H+ + phosphate  (cytosol)
   Genes: (g.209992.CDS.1421 or g.209992.CDS.3978) or g.209992.CDS.3735

5. dihydoorotic acid dehydrogenase (quinone8)
   (S)-dihydroorotate + Ubiquinone-8 -> Orotate + Ubiquinol-8  (cytosol)
   Genes: g.209992.CDS.1932

6. Orotidine-5-phosphate pyrophosphate phosphoribosyltransferase
   Orotate + 5-Phospho-alpha-D-ribose 1-diphosphate -> Orotidine 5-phosphate + Diphosphate  (cytosol)
   Genes: g.209992.CDS.4484 or g.209992.CDS.2276

7. Orotidine-5-Phosphate Decarboxylase, EC 4.1.1.23
   H+ + Orotidine 5-phosphate -> CO2 + UMP  (cytosol)
   Genes: g.209992.CDS.1128

8. dihydroorotic acid (menaquinone-8)
   (S)-dihydroorotate + Menaquinone 8 -> Menaquinol 8 + Orotate  (cytosol)
   Genes: g.209992.CDS.1932

9. thymidine kinase GTPThymidine
   GTP + Thymidine -> dTMP + GDP + H+  (cytosol)

10. Uridine Kinase (ATP:Uridine), EC 2.7.1.213, 2.7.1.48
   ATP + Uridine -> ADP + H+ + UMP  (cytosol)
   Genes: g.209992.CDS.2517 or g.209992.CDS.3108

11. cytidine kinase (dCTP:Cytidine)
   Cytidine + dCTP -> CMP + dCDP + H+  (cytosol)
   Genes: g.209992.CDS.2517 or g.209992.CDS.3108

12. cytidine kinase (dUTP:Cytidine)
   Cytidine + dUTP -> CMP + dUDP + H+  (cytosol)
   Genes: g.209992.CDS.2517 or g.209992.CDS.3108

13. cytidine kinase (dATP:Cytidine)
   Cytidine + dATP -> CMP + dADP + H+  (cytosol)
   Genes: g.209992.CDS.2517 or g.209992.CDS.3108

14. cytidine kinase (dGTP:Cytidine)
   Cytidine + dGTP -> CMP + dGDP + H+  (cytosol)
   Genes: g.209992.CDS.2517 or g.209992.CDS.3108

15. cytidine kinase (dTTP:Cytidine)
   Cytidine + dTTP -> CMP + dTDP + H+  (cytosol)
   Genes: g.209992.CDS.2517 or g.209992.CDS.3108

16. uridine kinase (GTP:Uridine), EC 2.7.1.48
   GTP + Uridine -> GDP + H+ + UMP  (cytosol)
   Genes: g.209992.CDS.2517 or g.209992.CDS.3108

17. Urik3, EC 2.7.1.48
   ITP(3-) + Uridine -> H+ + IDP(3-) + UMP  (cytosol)
   Genes: g.209992.CDS.2517 or g.209992.CDS.3108

18. uridine kinase (UTP:Uridine)
   Uridine + UTP -> H+ + UDP + UMP  (cytosol)
   Genes: g.209992.CDS.2517 or g.209992.CDS.3108

19. uridine kinase (dCTP:Uridine)
   dCTP + Uridine -> dCDP + H+ + UMP  (cytosol)
   Genes: g.209992.CDS.2517 or g.209992.CDS.3108

20. uridine kinase (dUTP:Uridine)
   dUTP + Uridine -> dUDP + H+ + UMP  (cytosol)
   Genes: g.209992.CDS.2517 or g.209992.CDS.3108

21. uridine kinase (dATP:Uridine)
   dATP + Uridine -> dADP + H+ + UMP  (cytosol)
   Genes: g.209992.CDS.2517 or g.209992.CDS.3108

22. uridine kinase (dGTP:Uridine)
   dGTP + Uridine -> dGDP + H+ + UMP  (cytosol)
   Genes: g.209992.CDS.2517 or g.209992.CDS.3108

23. uridine kinase (dTTP:Uridine)
   dTTP + Uridine -> dTDP + H+ + UMP  (cytosol)
   Genes: g.209992.CDS.2517 or g.209992.CDS.3108

24. yUMP synthetase
   alpha-D-Ribose 5-phosphate + uracil <-> H2O + Pseudouridine 5-phosphate  (cytosol)
   Genes: (g.209992.CDS.2084 and g.209992.CDS.3918) or (g.209992.CDS.3025 and g.209992.CDS.1874 and (g.209992.CDS.2178 or g.209992.CDS.76) and g.209992.CDS.1016 and g.209992.CDS.2052 and g.209992.CDS.1216)

Subsystem: Pyrimidine synthesis